glycogen biosynthesis I (from ADP-D-Glucose) in an organism or community that the file does not name
Subsystem of GCA_003697165.2 (dienerlab/2026_strain_course), a genome-scale metabolic model of an organism or community that the file does not name. It holds 10 reactions and 6 genes.

1. ATP:alpha-D-glucose-1-phosphate adenylyltransferase, EC 2.7.7.27
   ATP + Glucose-1-phosphate <-> PPi + ADPglucose  (cytosol)
   Genes: CP033092_2_288

2. glycogen synthase (ADPGlc), EC 2.4.1.21
   ADPglucose + glycogen(n-1) -> ADP + Glycogen  (cytosol)
   Genes: CP033092_2_289

3. 1,4-alpha-glucan branching enzyme, EC 2.4.1.18
   Amylose <-> Glycogen  (cytosol)
   Genes: CP033092_2_286

4. alpha-D-Glucose 1-phosphate 1,6-phosphomutase, EC 5.4.2.2
   Glucose-1-phosphate <-> D-glucose-6-phosphate  (cytosol)
   Genes: CP033092_2_1834 or CP033092_2_3153

5. D-Ribose 1,5-phosphomutase, EC 5.4.2.2
   Ribose 1-phosphate <-> ribose-5-phosphate  (cytosol)
   Genes: CP033092_2_1834 or CP033092_2_3153 or CP033092_2_3789

6. alpha-D-Hexose 1-phosphate 1,6-phosphomutase, EC 5.4.2.2
   alpha-D-Hexose 1-phosphate <-> alpha-D-Hexose 6-phosphate  (cytosol)
   Genes: CP033092_2_1834 or CP033092_2_3153

7. 1,4-alpha-glucan branching enzyme (glycogen -> bglycogen), EC 2.4.1.18
   branching glycogen -> Glycogen  (cytosol)
   Genes: CP033092_2_286

8. alpha-D-glucose 1,6-phosphomutase, EC 5.4.2.2
   Glucose-1-phosphate <-> beta-D-Glucose 6-phosphate  (cytosol)
   Genes: CP033092_2_1834 or CP033092_2_3153

9. D-Ribose 1,5-phosphomutase, EC 5.4.2.2
   Ribose 1-phosphate <-> alpha-D-Ribose 5-phosphate  (cytosol)
   Genes: CP033092_2_1834 or CP033092_2_3153 or CP033092_2_3789

10. rxn90051_c0, EC 2.4.1.21
   H2O + 4 ATP + 4 Glucose-1-phosphate -> 4 PPi + 4 ADP + glycogen(n-1)  (cytosol)
   Genes: CP033092_2_289